AGORA2 Escherichia coli PA32: Peptide metabolism
Organism: Escherichia coli PA32
18 reactions and 9 genes.

1. Hydrolysis of L-alanyl-L-aspartate, EC 3.4.11.23
   L-alanyl-L-aspartate + H2O <-> L-alanine + L-aspartate  (cytosol)
   Genes: ECPA32_RS23520 or ECPA32_RS00635 or ECPA32_RS09910 or ECPA32_RS19600 or ECPA32_RS12370 or (ECPA32_RS29065 or ECPA32_RS29070) or ECPA32_RS09265 or (ECPA32_RS29065 or ECPA32_RS29070 or ECPA32_RS00400)

2. Hydrolysis of L-alanyl-L-glutamine, EC 3.4.11.23
   L-alanyl-L-glutamine + H2O <-> L-alanine + L-glutamine  (cytosol)
   Genes: ECPA32_RS23520 or ECPA32_RS00635 or ECPA32_RS09910 or ECPA32_RS19600 or ECPA32_RS12370 or (ECPA32_RS29070 or ECPA32_RS29065) or ECPA32_RS09265 or (ECPA32_RS00400 or ECPA32_RS29070 or ECPA32_RS29065)

3. Hydrolysis of L-alanyl-L-glutamate, EC 3.4.11.23
   L-alanyl-L-glutamate + H2O <-> L-alanine + L-glutamate  (cytosol)
   Genes: ECPA32_RS23520 or ECPA32_RS00635 or ECPA32_RS09910 or ECPA32_RS19600 or ECPA32_RS12370 or (ECPA32_RS29065 or ECPA32_RS29070) or ECPA32_RS09265 or (ECPA32_RS00400 or ECPA32_RS29070 or ECPA32_RS29065)

4. Hydrolysis of L-alanylglycine, EC 3.4.11.23
   L-alanylglycine + H2O <-> L-alanine + Glycine  (cytosol)
   Genes: ECPA32_RS23520 or ECPA32_RS00635 or ECPA32_RS09910 or ECPA32_RS19600 or ECPA32_RS12370 or (ECPA32_RS29065 or ECPA32_RS29070) or ECPA32_RS09265 or (ECPA32_RS29070 or ECPA32_RS29065 or ECPA32_RS00400)

5. Hydrolysis of L-alanyl-L-histidine, EC 3.4.11.23
   L-alanyl-L-histidine + H2O <-> L-alanine + L-histidine  (cytosol)
   Genes: ECPA32_RS23520 or ECPA32_RS00635 or ECPA32_RS09910 or ECPA32_RS19600 or ECPA32_RS12370 or (ECPA32_RS29070 or ECPA32_RS29065) or ECPA32_RS09265 or (ECPA32_RS00400 or ECPA32_RS29065 or ECPA32_RS29070)

6. Hydrolysis of L-alanyl-L-leucine, EC 3.4.11.23
   L-alanyl-L-leucine + H2O <-> L-alanine + L-leucine  (cytosol)
   Genes: ECPA32_RS23520 or ECPA32_RS00635 or ECPA32_RS09910 or ECPA32_RS19600 or ECPA32_RS12370 or (ECPA32_RS29065 or ECPA32_RS29070) or ECPA32_RS09265 or (ECPA32_RS00400 or ECPA32_RS29065 or ECPA32_RS29070)

7. Hydrolysis of L-alanyl-L-threonine, EC 3.4.11.23
   L-alanyl-L-threonine + H2O <-> L-alanine + L-threonine  (cytosol)
   Genes: ECPA32_RS23520 or ECPA32_RS00635 or ECPA32_RS09910 or ECPA32_RS19600 or ECPA32_RS12370 or (ECPA32_RS29065 or ECPA32_RS29070) or ECPA32_RS09265 or (ECPA32_RS29070 or ECPA32_RS29065 or ECPA32_RS00400)

8. Hydrolysis of L-methionyl-L-alanine, EC 3.4.11.23
   H2O + L-methionyl-L-alanine <-> L-alanine + L-methionine  (cytosol)
   Genes: ECPA32_RS23520 or ECPA32_RS00635 or ECPA32_RS09910 or ECPA32_RS19600 or ECPA32_RS12370 or (ECPA32_RS29065 or ECPA32_RS29070) or ECPA32_RS09265 or (ECPA32_RS00400 or ECPA32_RS29065 or ECPA32_RS29070)

9. Hydrolysis of Glycyl-L-methionine, EC 3.4.11.23
   Glycyl-L-methionine + H2O <-> Glycine + L-methionine  (cytosol)
   Genes: ECPA32_RS23520 or ECPA32_RS00635 or ECPA32_RS09910 or ECPA32_RS19600 or ECPA32_RS12370 or (ECPA32_RS29070 or ECPA32_RS29065) or ECPA32_RS09265 or (ECPA32_RS00400 or ECPA32_RS29065 or ECPA32_RS29070)

10. Hydrolysis of Glycyl-L-asparagine, EC 3.4.11.23
   Glycyl-L-asparagine + H2O <-> L-asparagine + Glycine  (cytosol)
   Genes: ECPA32_RS23520 or ECPA32_RS00635 or ECPA32_RS09910 or ECPA32_RS19600 or ECPA32_RS12370 or (ECPA32_RS29065 or ECPA32_RS29070) or ECPA32_RS09265 or (ECPA32_RS00400 or ECPA32_RS29070 or ECPA32_RS29065)

11. Hydrolysis of Glycyl-L-aspartate, EC 3.4.11.23
   Glycyl-L-aspartate + H2O <-> L-aspartate + Glycine  (cytosol)
   Genes: ECPA32_RS23520 or ECPA32_RS00635 or ECPA32_RS09910 or ECPA32_RS19600 or ECPA32_RS12370 or (ECPA32_RS29070 or ECPA32_RS29065) or ECPA32_RS09265 or (ECPA32_RS29070 or ECPA32_RS29065 or ECPA32_RS00400)

12. Hydrolysis of Glycyl-L-glutamine, EC 3.4.11.23
   Glycyl-L-glutamine + H2O <-> L-glutamine + Glycine  (cytosol)
   Genes: ECPA32_RS23520 or ECPA32_RS00635 or ECPA32_RS09910 or ECPA32_RS19600 or ECPA32_RS12370 or (ECPA32_RS29070 or ECPA32_RS29065) or ECPA32_RS09265 or (ECPA32_RS00400 or ECPA32_RS29070 or ECPA32_RS29065)

13. Hydrolysis of Glycyl-L-glutamate, EC 3.4.11.23
   Glycyl-L-glutamate + H2O <-> L-glutamate + Glycine  (cytosol)
   Genes: ECPA32_RS23520 or ECPA32_RS00635 or ECPA32_RS09910 or ECPA32_RS19600 or ECPA32_RS12370 or (ECPA32_RS29070 or ECPA32_RS29065) or ECPA32_RS09265 or (ECPA32_RS00400 or ECPA32_RS29070 or ECPA32_RS29065)

14. Hydrolysis of Glycylleucine, EC 3.4.11.2
   Glycylleucine + H2O <-> Glycine + L-leucine  (cytosol)
   Genes: ECPA32_RS23520 or ECPA32_RS00635 or ECPA32_RS09910 or ECPA32_RS19600 or ECPA32_RS12370 or (ECPA32_RS29070 or ECPA32_RS29065) or ECPA32_RS09265 or (ECPA32_RS00400 or ECPA32_RS29065 or ECPA32_RS29070)

15. Hydrolysis of Glycylphenylalanine, EC 3.4.11.2
   Glycylphenylalanine + H2O <-> Glycine + L-phenylalanine  (cytosol)
   Genes: ECPA32_RS23520 or ECPA32_RS00635 or ECPA32_RS09910 or ECPA32_RS19600 or ECPA32_RS12370 or (ECPA32_RS29065 or ECPA32_RS29070) or ECPA32_RS09265 or (ECPA32_RS29070 or ECPA32_RS29065 or ECPA32_RS00400)

16. Hydrolysis of Prolylglycine, EC 3.4.13.18
   Glycylproline + H2O <-> Glycine + L-proline  (cytosol)
   Genes: ECPA32_RS23520 or ECPA32_RS00635 or ECPA32_RS09910 or ECPA32_RS19600 or ECPA32_RS12370 or (ECPA32_RS29065 or ECPA32_RS29070) or ECPA32_RS09265 or (ECPA32_RS29065 or ECPA32_RS29070 or ECPA32_RS00400)

17. Hydrolysis of Glycyl-L-tyrosine, EC 3.4.11.23
   Glycyl-L-tyrosine + H2O <-> Glycine + L-tyrosine  (cytosol)
   Genes: ECPA32_RS23520 or ECPA32_RS00635 or ECPA32_RS09910 or ECPA32_RS19600 or ECPA32_RS12370 or (ECPA32_RS29065 or ECPA32_RS29070) or ECPA32_RS09265 or (ECPA32_RS00400 or ECPA32_RS29065 or ECPA32_RS29070)

18. Gly-Cys aminopeptidase
   Gly-Cys + H2O -> L-cysteine + Glycine  (cytosol)
   Genes: ECPA32_RS23520 or ECPA32_RS00635 or ECPA32_RS09910 or ECPA32_RS19600 or ECPA32_RS12370 or (ECPA32_RS29065 or ECPA32_RS29070) or ECPA32_RS09265 or (ECPA32_RS00400 or ECPA32_RS29070 or ECPA32_RS29065)

Genes: ECPA32_RS23520, ECPA32_RS00635, ECPA32_RS09910, ECPA32_RS19600, ECPA32_RS12370, ECPA32_RS29065, ECPA32_RS29070, ECPA32_RS09265, ECPA32_RS00400